A KEGG organism pathway
Organism: Paraburkholderia largidicola (Prokaryotes > Bacteria > Betaproteobacteria > Paraburkholderia)
The steps and any description are KEGG's general ones. This genome's genes are matched to them by orthology.
Only part of this genome's gene assignments is listed here. (part 2 of 2)

Further reactions:
- Indoleglycerol phosphate <=> Indole. Indoleglycerol phosphate <=> Indole + D-Glyceraldehyde 3-phosphate (R02340, EC 4.2.1.20). Catalysed by tryptophan synthase alpha chain: trpA.
- L-Methionine <=> S-Adenosyl-L-methionine. Orthophosphate + Diphosphate + S-Adenosyl-L-methionine <=> ATP + L-Methionine + H2O (R00177, EC 2.5.1.6). Catalysed by S-adenosylmethionine synthetase: metK (PPGU16_00720).
- Phosphoenolpyruvate <=> 3-Phosphonopyruvate (R00661, EC 5.4.2.9). Catalysed by phosphoenolpyruvate phosphomutase: pepM (PPGU16_43960).
- Prephenate <=> L-Arogenate. Oxaloacetate + L-Arogenate <=> L-Aspartate + Prephenate (R01731, EC 2.6.1.57). Catalysed by aromatic-amino-acid transaminase: tyrB-2, tyrB.
- L-Arogenate <=> L-Phenylalanine. L-Arogenate <=> L-Phenylalanine + H2O + CO2 (R00691, EC 4.2.1.51, 4.2.1.91). Catalysed by cyclohexadienyl dehydratase: pheC.
- L-Glutamate + L-Cysteine => gamma-L-Glutamyl-L-cysteine. ATP + L-Glutamate + L-Cysteine <=> ADP + Orthophosphate + gamma-L-Glutamyl-L-cysteine (R00894, EC 6.3.2.2). Catalysed by glutamate---cysteine ligase: gshA_1 (PPGU16_02920), gshA_2 (PPGU16_32810).
- L-Histidine => Hercynine. L-Histidine + 3 S-Adenosyl-L-methionine + H+ <=> Hercynine + 3 S-Adenosyl-L-homocysteine (R01169, EC 2.1.1.44). Catalysed by L-histidine Nalpha-methyltransferase: egtD (PPGU16_48610).
- trans,trans-Farnesyl diphosphate <=> di-trans,poly-cis-Undecaprenyl diphosphate. trans,trans-Farnesyl diphosphate + 8 Isopentenyl diphosphate <=> di-trans,poly-cis-Undecaprenyl diphosphate + 8 Diphosphate (R06447, EC 2.5.1.31). Catalysed by undecaprenyl diphosphate synthase: uppS (PPGU16_12760).
- trans,trans-Farnesyl diphosphate <=> all-trans-Octaprenyl diphosphate. trans,trans-Farnesyl diphosphate + 5 Isopentenyl diphosphate <=> all-trans-Octaprenyl diphosphate + 5 Diphosphate (R09248, EC 2.5.1.90). Catalysed by octaprenyl-diphosphate synthase: ispB (PPGU16_27980).
- Acyl-carrier protein + Malonyl-CoA <=> Malonyl-[acyl-carrier protein]. Malonyl-CoA + Acyl-carrier protein <=> CoA + Malonyl-[acyl-carrier protein] (R01626, EC 2.3.1.39). Catalysed by [acyl-carrier-protein] S-malonyltransferase: fabD-1 (PPGU16_09040).
- Acetyl-CoA <=> Malonyl-CoA. ATP + Acetyl-CoA + HCO3- <=> ADP + Orthophosphate + Malonyl-CoA (R00742, EC 6.4.1.2). Catalysed by acetyl-CoA carboxylase, biotin carboxylase subunit: accC (PPGU16_27730); acetyl-CoA carboxylase carboxyl transferase subunit beta: accD (PPGU16_51150); acetyl-CoA carboxylase biotin carboxyl carrier protein: accB (PPGU16_27720).
- Acetaldehyde <=> Acetate. Acetaldehyde + NAD+ + H2O <=> Acetate + NADH + H+ (R00710, EC 1.2.1.3). Catalysed by aldehyde dehydrogenase (NAD+): PPGU16_56650, PPGU16_72570.
- Acetate <=> Acetyl-CoA. ATP + Acetate + CoA <=> AMP + Diphosphate + Acetyl-CoA (R00235, EC 6.2.1.1). Catalysed by acetyl-CoA synthetase: PPGU16_41100.
- Malonyl-CoA <=> Dodecanoyl-[acyl-carrier protein]. Malonyl-CoA + Acetyl-CoA <=> Dodecanoyl-[acyl-carrier protein] (R11671). Catalysed by 3-oxoacyl-[acyl-carrier protein] reductase: PPGU16_03750, fabG_3 (PPGU16_09050), PPGU16_61660, PPGU16_66520; enoyl-[acyl-carrier protein] reductase I: fabI_1 (PPGU16_12230), fabI_2 (PPGU16_54060); [acyl-carrier-protein] S-malonyltransferase: fabD-1.
- 4-Hydroxybenzoyl-CoA <=> 4-Hydroxybenzoate. 4-Hydroxybenzoyl-CoA + H2O <=> 4-Hydroxybenzoate + CoA (R01301, EC 3.1.2.23). Catalysed by 4-hydroxybenzoyl-CoA thioesterase: PPGU16_47980.
- Phosphoenolpyruvate + Glycerone <=> Pyruvate + Glycerone phosphate (R01012, EC 2.7.1.121). Catalysed by phosphoenolpyruvate---glycerone phosphotransferase subunit DhaK: PPGU16_43510, PPGU16_56100.
- Pyruvate <=> Phosphoenolpyruvate. ATP + Pyruvate + H2O <=> AMP + Phosphoenolpyruvate + Orthophosphate (R00199, EC 2.7.9.2). Catalysed by pyruvate, water dikinase: ppsA (PPGU16_12900).
- Pyruvate <=> Phosphoenolpyruvate. ATP + Pyruvate <=> ADP + Phosphoenolpyruvate (R00200, EC 2.7.1.40). Catalysed by pyruvate kinase: pyk (PPGU16_04950).
- Pyruvate <=> Acetyl-CoA. Pyruvate + CoA + NAD+ <=> Acetyl-CoA + CO2 + NADH + H+ (R00209, EC 1.2.1.104). Catalysed by pyruvate dehydrogenase E1 component: aceE (PPGU16_11340); dihydrolipoyl dehydrogenase: PPGU16_11360.
- Oxaloacetate <=> Phosphoenolpyruvate. GTP + Oxaloacetate <=> GDP + Phosphoenolpyruvate + CO2 (R00431, EC 4.1.1.32). Catalysed by phosphoenolpyruvate carboxykinase (GTP): pckG (PPGU16_00240).
- Oxaloacetate <=> Phosphoenolpyruvate. ITP + Oxaloacetate <=> IDP + Phosphoenolpyruvate + CO2 (R00726, EC 4.1.1.32). Catalysed by phosphoenolpyruvate carboxykinase (GTP): pckG.
- 4-Coumarate <=> 4-Hydroxystyrene. 4-Coumarate <=> 4-Hydroxystyrene + CO2 (R02952, EC 4.1.1.102). Catalysed by flavin prenyltransferase: ubiX_1, ubiX_2.
- Sinapyl alcohol <=> Syringyl lignin (R03919, EC 1.11.1.21). Catalysed by catalase-peroxidase: katG_1 (PPGU16_68700), katG_2 (PPGU16_77240).
- L-Tyrosine <=> 3-(4-Hydroxyphenyl)pyruvate. L-Tyrosine + 2-Oxoglutarate <=> 3-(4-Hydroxyphenyl)pyruvate + L-Glutamate (R00734, EC 2.6.1.57, 2.6.1.9). Catalysed by histidinol-phosphate aminotransferase: hisC1, hisC2_1, hisC2_2; aromatic-amino-acid transaminase: tyrB-2, tyrB.
- Coniferyl alcohol <=> Guaiacyl lignin (R02596, EC 1.11.1.21). Catalysed by catalase-peroxidase: katG_1, katG_2.
- 4-Coumaryl alcohol <=> p-Hydroxyphenyl lignin (R04007, EC 1.11.1.21). Catalysed by catalase-peroxidase: katG_1, katG_2.
- Dimethylallyl diphosphate <=> tRNA containing 6-isopentenyladenosine. Dimethylallyl diphosphate + tRNA adenine <=> Diphosphate + tRNA containing 6-isopentenyladenosine (R01122, EC 2.5.1.75). Catalysed by tRNA dimethylallyltransferase: miaA (PPGU16_26270).
- Dimethylallyl diphosphate <=> 1-Hydroxy-2-methyl-2-butenyl 4-diphosphate. Dimethylallyl diphosphate + 2 Oxidized ferredoxin + H2O <=> 1-Hydroxy-2-methyl-2-butenyl 4-diphosphate + 2 Reduced ferredoxin + 2 H+ (R08210, EC 1.17.7.4). Catalysed by 4-hydroxy-3-methylbut-2-en-1-yl diphosphate reductase: ispH1, ispH2.
- 2-Oxoglutarate <=> Succinyl-CoA. 2-Oxoglutarate + CoA + NAD+ <=> Succinyl-CoA + CO2 + NADH + H+ (R08549, EC 1.2.1.105). Catalysed by 2-oxoglutarate dehydrogenase E1 component: sucA_1 (PPGU16_19280), sucA_2 (PPGU16_60030); dihydrolipoyl dehydrogenase: PPGU16_11360; 2-oxoglutarate dehydrogenase E2 component (dihydrolipoamide succinyltransferase): sucB (PPGU16_19270).
- L-Glutamate <=> 2-Oxoglutarate. 2 L-Glutamate + NADP+ <=> L-Glutamine + 2-Oxoglutarate + NADPH + H+ (R00114, EC 1.4.1.13). Catalysed by glutamate synthase (NADPH) large chain: glt1 (PPGU16_29420); glutamate synthase (NADPH) small chain: gltD (PPGU16_29410).
- L-Glutamate <=> L-Glutamyl 5-phosphate. ATP + L-Glutamate <=> ADP + L-Glutamyl 5-phosphate (R00239, EC 2.7.2.11). Catalysed by glutamate 5-kinase: proB (PPGU16_27940).
- L-Glutamate <=> N-Acetyl-L-glutamate. Acetyl-CoA + L-Glutamate <=> CoA + N-Acetyl-L-glutamate (R00259, EC 2.3.1.1). Catalysed by glutamate N-acetyltransferase / amino-acid N-acetyltransferase: argJ (PPGU16_28080); amino-acid N-acetyltransferase: argA (PPGU16_11130).
- N-Acetyl-L-glutamate <=> N-Acetyl-L-glutamate 5-phosphate. ATP + N-Acetyl-L-glutamate <=> ADP + N-Acetyl-L-glutamate 5-phosphate (R02649, EC 2.7.2.8). Catalysed by acetylglutamate kinase: argB (PPGU16_00590).
- Uroporphyrinogen I <=> Coproporphyrinogen I. Uroporphyrinogen I <=> Coproporphyrinogen I + 4 CO2 (R04972, EC 4.1.1.37). Catalysed by uroporphyrinogen decarboxylase: hemE.
- Heme <=> Heme O. Heme + H2O + trans,trans-Farnesyl diphosphate <=> Heme O + Diphosphate (R07411, EC 2.5.1.141). Catalysed by heme o synthase: ctaB (PPGU16_03180).
- 3-Phospho-D-glycerate <=> 3-Phospho-D-glyceroyl phosphate. ATP + 3-Phospho-D-glycerate <=> ADP + 3-Phospho-D-glyceroyl phosphate (R01512, EC 2.7.2.3). Catalysed by phosphoglycerate kinase: pgk (PPGU16_04940).
- L-Serine <=> Pyruvate. L-Serine <=> Pyruvate + Ammonia (R00220, EC 4.3.1.17). Catalysed by L-serine dehydratase: sdaA (PPGU16_32070), sdaB (PPGU16_34110).
- O-Phospho-L-serine <=> 3-Phosphonooxypyruvate. O-Phospho-L-serine + 2-Oxoglutarate <=> 3-Phosphonooxypyruvate + L-Glutamate (R04173, EC 2.6.1.52). Catalysed by phosphoserine aminotransferase: serC-1 (PPGU16_08100).
- L-Cystathionine <=> L-Homocysteine. L-Cystathionine + H2O <=> L-Homocysteine + Ammonia + Pyruvate (R01286, EC 4.4.1.13). Catalysed by cysteine-S-conjugate beta-lyase: metC (PPGU16_16200).
- L-Homocysteine <=> L-Methionine. 5-Methyltetrahydrofolate + L-Homocysteine <=> Tetrahydrofolate + L-Methionine (R00946, EC 2.1.1.13). Catalysed by 5-methyltetrahydrofolate--homocysteine methyltransferase: metH1 (PPGU16_02440), metH2 (PPGU16_02450).
- 2-(2'-Methylthio)ethylmalic acid <=> 3-(2'-Methylthio)ethylmalic acid (R08620, EC 4.2.1.170). Catalysed by 3-isopropylmalate/(R)-2-methylmalate dehydratase large subunit: leuC_2, leuC_3.
- 2-Oxo-5-methylthiopentanoic acid <=> Homomethionine. 2-Oxo-5-methylthiopentanoic acid + L-Amino acid <=> Homomethionine + 2-Oxo acid (R08622, EC 2.6.1.-). Catalysed by branched-chain amino acid aminotransferase: ilvE.
- L-Homocysteine <=> L-Methionine. 5-Methyltetrahydropteroyltri-L-glutamate + L-Homocysteine <=> Tetrahydropteroyltri-L-glutamate + L-Methionine (R04405, EC 2.1.1.14). Catalysed by 5-methyltetrahydropteroyltriglutamate--homocysteine methyltransferase: metE (PPGU16_36540).
- 2-Phospho-D-glycerate <=> Phosphoenolpyruvate. 2-Phospho-D-glycerate <=> Phosphoenolpyruvate + H2O (R00658, EC 4.2.1.11). Catalysed by enolase 1/2/3: eno (PPGU16_11660).
- 2-Phospho-D-glycerate <=> 3-Phospho-D-glycerate (R01518, EC 5.4.2.11). Catalysed by 2,3-bisphosphoglycerate-dependent phosphoglycerate mutase: gpmA (PPGU16_02990).
- Ammonia <=> L-Glutamine. L-Glutamine + H2O <=> L-Glutamate + Ammonia (R00256, EC 3.5.1.2, 3.5.1.38, 6.3.5.5). Catalysed by glutaminase: glsA (PPGU16_65960); carbamoyl-phosphate synthase large subunit: carB; carbamoyl-phosphate synthase small subunit: carA; glutamin-(asparagin-)ase: ansB (PPGU16_68400).
- L-Proline <=> (S)-1-Pyrroline-5-carboxylate. L-Proline + NAD+ <=> (S)-1-Pyrroline-5-carboxylate + NADH + H+ (R01248, EC 1.5.1.2). Catalysed by pyrroline-5-carboxylate reductase: proC (PPGU16_26610), proC1 (PPGU16_61890).
- L-Proline <=> (S)-1-Pyrroline-5-carboxylate. L-Proline + NADP+ <=> (S)-1-Pyrroline-5-carboxylate + NADPH + H+ (R01251, EC 1.5.1.2). Catalysed by pyrroline-5-carboxylate reductase: proC, proC1.
- ATP + Glycerol <=> ADP + sn-Glycerol 3-phosphate (R00847, EC 2.7.1.30). Catalysed by glycerol kinase: glpK (PPGU16_04540).
- Links 1-Acylglycerol and Glycerol. 1-Acylglycerol + H2O <=> Glycerol + Fatty acid (R01351, EC 3.1.1.23). Catalysed by acylglycerol lipase: PPGU16_08290.
- Links D-Glyceraldehyde and D-Glycerate. D-Glyceraldehyde + NAD+ + H2O <=> D-Glycerate + NADH + H+ (R01752, EC 1.2.1.3). Catalysed by aldehyde dehydrogenase (NAD+): PPGU16_56650, PPGU16_72570.
- Phosphatidate <=> CDP-diacylglycerol. CDP-diacylglycerol + H2O <=> CMP + Phosphatidate (R01797, EC 3.6.1.26). Catalysed by CDP-diacylglycerol pyrophosphatase: cdh (PPGU16_41740).
- Phosphatidylserine <=> Phosphatidylethanolamine. Phosphatidylserine <=> Phosphatidylethanolamine + CO2 (R02055, EC 4.1.1.65). Catalysed by phosphatidylserine decarboxylase: psd (PPGU16_22230).
- Phosphatidylcholine <=> 1,2-Diacyl-sn-glycerol. Phosphatidylcholine + H2O <=> 1,2-Diacyl-sn-glycerol + Choline phosphate (R01312, EC 3.1.4.3). Catalysed by phospholipase C: PPGU16_35850, plcN2_1 (PPGU16_38170), plcN2_2 (PPGU16_68320), PPGU16_79300.
- 1,2-Diacyl-sn-glycerol <=> Phosphatidate. ATP + 1,2-Diacyl-sn-glycerol <=> ADP + Phosphatidate (R02240, EC 2.7.1.107). Catalysed by diacylglycerol kinase (ATP): dgkA (PPGU16_22330).
- Phosphatidylethanolamine <=> 1,2-Diacyl-sn-glycerol. Phosphatidylethanolamine + H2O <=> 1,2-Diacyl-sn-glycerol + Ethanolamine phosphate (R02052, EC 3.1.4.3). Catalysed by phospholipase C: PPGU16_35850, plcN2_1, plcN2_2, PPGU16_79300.
- ADP <=> ATP. ATP + NDP <=> ADP + Nucleoside triphosphate (R00331, EC 2.7.4.6). Catalysed by nucleoside-diphosphate kinase: ndk (PPGU16_11820).
- L-Ornithine <=> L-Glutamate 5-semialdehyde. L-Ornithine + 2-Oxoglutarate <=> L-Glutamate 5-semialdehyde + L-Glutamate (R00667, EC 2.6.1.13). Catalysed by ornithine--oxo-acid transaminase: argD_2 (PPGU16_14650).
- L-Glutamate 5-semialdehyde <=> L-Glutamyl 5-phosphate. L-Glutamate 5-semialdehyde + Orthophosphate + NADP+ <=> L-Glutamyl 5-phosphate + NADPH + H+ (R03313, EC 1.2.1.41). Catalysed by glutamate-5-semialdehyde dehydrogenase: proA (PPGU16_27280).
- N-Acetyl-L-glutamate 5-semialdehyde <=> N-Acetyl-L-glutamate 5-phosphate. N-Acetyl-L-glutamate 5-semialdehyde + Orthophosphate + NADP+ <=> N-Acetyl-L-glutamate 5-phosphate + NADPH + H+ (R03443, EC 1.2.1.38). Catalysed by N-acetyl-gamma-glutamyl-phosphate reductase: argC_1 (PPGU16_30280), argC_2 (PPGU16_64460).
- sn-Glycerol 3-phosphate <=> Glycerone phosphate. sn-Glycerol 3-phosphate + NAD+ <=> Glycerone phosphate + NADH + H+ (R00842, EC 1.1.1.94). Catalysed by glycerol-3-phosphate dehydrogenase (NAD(P)+): gpsA (PPGU16_03030).
- sn-Glycerol 3-phosphate <=> Glycerone phosphate. sn-Glycerol 3-phosphate + NADP+ <=> Glycerone phosphate + NADPH + H+ (R00844, EC 1.1.1.94). Catalysed by glycerol-3-phosphate dehydrogenase (NAD(P)+): gpsA.
- sn-Glycerol 3-phosphate <=> Glycerone phosphate. sn-Glycerol 3-phosphate + FAD <=> Glycerone phosphate + FADH2 (R00848, EC 1.1.5.3). Catalysed by glycerol-3-phosphate dehydrogenase: glpD (PPGU16_04550).
- sn-Glycerol 3-phosphate <=> 1-Acyl-sn-glycerol 3-phosphate. Acyl phosphate + sn-Glycerol 3-phosphate <=> 1-Acyl-sn-glycerol 3-phosphate + Orthophosphate (R12241, EC 2.3.1.275). Catalysed by acyl phosphate:glycerol-3-phosphate acyltransferase: plsY (PPGU16_05620).
- D-Ribulose 5-phosphate <=> D-Xylulose 5-phosphate (R01529, EC 5.1.3.1). Catalysed by ribulose-phosphate 3-epimerase: rpe (PPGU16_28420).
- 2-Polyprenyl-6-methoxy-1,4-benzoquinone <=> 2-Polyprenyl-3-methyl-6-methoxy-1,4-benzoquinone. 2-Polyprenyl-6-methoxy-1,4-benzoquinone + S-Adenosyl-L-methionine <=> 2-Polyprenyl-3-methyl-6-methoxy-1,4-benzoquinone + S-Adenosyl-L-homocysteine (R08774). Catalysed by demethylmenaquinone methyltransferase / 2-methoxy-6-polyprenyl-1,4-benzoquinol methylase: ubiE.
- D-Fructose 1,6-bisphosphate <=> Glycerone phosphate + D-Glyceraldehyde 3-phosphate (R01068, EC 4.1.2.13). Catalysed by fructose-bisphosphate aldolase, class II: cbbA (PPGU16_04960).
- D-Glyceraldehyde 3-phosphate <=> Glycerone phosphate (R01015, EC 5.3.1.1). Catalysed by triosephosphate isomerase (TIM): tpiA (PPGU16_22140).
- D-Glyceraldehyde 3-phosphate <=> 3-Phospho-D-glyceroyl phosphate. D-Glyceraldehyde 3-phosphate + Orthophosphate + NAD+ <=> 3-Phospho-D-glyceroyl phosphate + NADH + H+ (R01061, EC 1.2.1.12). Catalysed by glyceraldehyde 3-phosphate dehydrogenase (phosphorylating): gap (PPGU16_27420).
- D-Ribose 5-phosphate <=> 5-Phospho-alpha-D-ribose 1-diphosphate. ATP + D-Ribose 5-phosphate <=> AMP + 5-Phospho-alpha-D-ribose 1-diphosphate (R01049, EC 2.7.6.1). Catalysed by ribose-phosphate pyrophosphokinase: prsA (PPGU16_03480).
- D-Ribose 5-phosphate <=> D-Ribulose 5-phosphate (R01056, EC 5.3.1.6). Catalysed by ribose 5-phosphate isomerase A: rpiA (PPGU16_18840).
- D-Glyceraldehyde 3-phosphate + Sedoheptulose 7-phosphate <=> D-Erythrose 4-phosphate + D-Fructose 6-phosphate. Sedoheptulose 7-phosphate + D-Glyceraldehyde 3-phosphate <=> D-Erythrose 4-phosphate + D-Fructose 6-phosphate (R08575, EC 2.2.1.2). Catalysed by transaldolase: tal (PPGU16_23010).
- D-Fructose 6-phosphate <=> D-Fructose 1,6-bisphosphate. D-Fructose 1,6-bisphosphate + H2O <=> D-Fructose 6-phosphate + Orthophosphate (R00762, EC 3.1.3.11). Catalysed by fructose-1,6-bisphosphatase I: fbp_1 (PPGU16_07490), fbp_3 (PPGU16_69660).
- 2-Oxoadipate <=> Glutaryl-CoA. 2-Oxoadipate + CoA + NAD+ <=> Glutaryl-CoA + CO2 + NADH + H+ (R01933, EC 1.2.1.-). Catalysed by dihydrolipoyl dehydrogenase: PPGU16_11360; 2-oxoglutarate dehydrogenase E2 component (dihydrolipoamide succinyltransferase): sucB.
- Glutaryl-CoA <=> Crotonoyl-CoA. Glutaryl-CoA + Electron-transferring flavoprotein <=> Crotonoyl-CoA + Reduced electron-transferring flavoprotein + CO2 (R02488, EC 1.3.8.6). Catalysed by glutaryl-CoA dehydrogenase: gcdH (PPGU16_25730).
- Indole <=> L-Tryptophan. L-Serine + Indole <=> L-Tryptophan + H2O (R00674, EC 4.2.1.20). Catalysed by tryptophan synthase alpha chain: trpA.
- L-Arginine <=> L-Citrulline. L-Arginine + H2O <=> L-Citrulline + Ammonia (R00552, EC 3.5.3.6). Catalysed by arginine deiminase: arcA (PPGU16_40250).
- Agmatine <=> Putrescine. Agmatine + H2O <=> Putrescine + Urea (R01157, EC 3.5.3.11). Catalysed by agmatinase: PPGU16_52400.
- Isocitrate <=> Oxalosuccinate. Isocitrate + NADP+ <=> Oxalosuccinate + NADPH + H+ (R01899, EC 1.1.1.42). Catalysed by isocitrate dehydrogenase: icd (PPGU16_06200), icd2 (PPGU16_36740).
- Oxalosuccinate <=> 2-Oxoglutarate. Oxalosuccinate <=> 2-Oxoglutarate + CO2 (R00268, EC 1.1.1.42). Catalysed by isocitrate dehydrogenase: icd, icd2.
- (S)-Malate <=> Fumarate. (S)-Malate <=> Fumarate + H2O (R01082, EC 4.2.1.2). Catalysed by fumarate hydratase, class II: fumC_1 (PPGU16_08690), fumC_2 (PPGU16_78530).
- D-Glucose 1-phosphate <=> alpha-D-Glucose 6-phosphate (R00959, EC 5.4.2.2). Catalysed by phosphomannomutase / phosphoglucomutase: pgm.
- alpha-D-Glucose 6-phosphate <=> beta-D-Glucose 6-phosphate (R02739, EC 5.3.1.9). Catalysed by glucose-6-phosphate isomerase: pgi (PPGU16_15760).
- beta-D-Glucose 6-phosphate <=> D-Glucono-1,5-lactone 6-phosphate. beta-D-Glucose 6-phosphate + NADP+ <=> D-Glucono-1,5-lactone 6-phosphate + NADPH + H+ (R02736, EC 1.1.1.363, 1.1.1.49). Catalysed by glucose-6-phosphate 1-dehydrogenase: zwf_1 (PPGU16_06880), zwf_2 (PPGU16_25340), zwf_3 (PPGU16_34070).
- D-Glucono-1,5-lactone 6-phosphate <=> 6-Phospho-D-gluconate. D-Glucono-1,5-lactone 6-phosphate + H2O <=> 6-Phospho-D-gluconate (R02035, EC 3.1.1.31). Catalysed by 6-phosphogluconolactonase: pgl_1 (PPGU16_06870).
- beta-D-Glucose 6-phosphate <=> D-Glucono-1,5-lactone 6-phosphate. beta-D-Glucose 6-phosphate + NAD+ <=> D-Glucono-1,5-lactone 6-phosphate + NADH + H+ (R10907, EC 1.1.1.363). Catalysed by glucose-6-phosphate 1-dehydrogenase: zwf_1, zwf_2, zwf_3.
- alpha-D-Glucose 6-phosphate <=> beta-D-Fructose 6-phosphate (R02740, EC 5.3.1.9). Catalysed by glucose-6-phosphate isomerase: pgi.
- alpha-D-Glucose 6-phosphate <=> D-Fructose 6-phosphate (R13199, EC 5.3.1.9). Catalysed by glucose-6-phosphate isomerase: pgi.
- D-Glucose 1-phosphate <=> D-Glucose 6-phosphate (R08639, EC 5.4.2.2). Catalysed by phosphomannomutase / phosphoglucomutase: pgm.
- D-Glucose 6-phosphate <=> D-Glucose. ATP + D-Glucose <=> ADP + D-Glucose 6-phosphate (R00299, EC 2.7.1.2). Catalysed by glucokinase: glk (PPGU16_06860).
- D-Glucose 6-phosphate <=> D-Fructose 6-phosphate (R00771, EC 5.3.1.9). Catalysed by glucose-6-phosphate isomerase: pgi.
- myo-Inositol <=> 2,4,6/3,5-Pentahydroxycyclohexanone. myo-Inositol + NAD+ <=> 2,4,6/3,5-Pentahydroxycyclohexanone + NADH + H+ (R01183, EC 1.1.1.18). Catalysed by myo-inositol 2-dehydrogenase / D-chiro-inositol 1-dehydrogenase: PPGU16_10060.
- Starch <=> D-Glucose 1-phosphate. Starch + Orthophosphate <=> Amylose + D-Glucose 1-phosphate (R02111, EC 2.4.1.1). Catalysed by glycogen phosphorylase: PPGU16_56000.
- Starch <=> Maltose + Dextrin. Starch <=> Dextrin + Maltose (R02112, EC 3.2.1.1). Catalysed by maltose alpha-D-glucosyltransferase / alpha-amylase: PPGU16_73820.
- Maltodextrin <=> Maltose. Maltodextrin + H2O <=> Maltose (R11262, EC 3.2.1.1). Catalysed by maltose alpha-D-glucosyltransferase / alpha-amylase: PPGU16_73820.
- alpha,alpha-Trehalose <=> D-Glucose. alpha,alpha-Trehalose + H2O <=> 2 D-Glucose (R00010, EC 3.2.1.28). Catalysed by alpha,alpha-trehalase: treA_1 (PPGU16_39010), treA_2 (PPGU16_57470).
- Succinate <=> Succinyl-CoA. ATP + Succinate + CoA <=> ADP + Orthophosphate + Succinyl-CoA (R00405, EC 6.2.1.5). Catalysed by succinyl-CoA synthetase beta subunit: sucC_1 (PPGU16_04790), sucC_2 (PPGU16_55220).
- Succinate <=> Fumarate. Quinone + Succinate <=> Hydroquinone + Fumarate (R02164, EC 1.3.5.1). Catalysed by succinate dehydrogenase flavoprotein subunit: sdhA_1 (PPGU16_50990), sdhA_2 (PPGU16_75830); succinate dehydrogenase iron-sulfur subunit: sdhB-1_1 (PPGU16_51000), sdhB-1_2 (PPGU16_75820); succinate dehydrogenase cytochrome b subunit: sdhC_1 (PPGU16_50970), sdhC_2 (PPGU16_75850); succinate dehydrogenase membrane anchor subunit: sdhD_1 (PPGU16_50980), sdhD_2 (PPGU16_75840).
- L-Threonine <=> Glycine. L-Threonine <=> Glycine + Acetaldehyde (R00751, EC 4.1.2.48). Catalysed by threonine aldolase: ltaE_1 (PPGU16_09900), ltaE_2 (PPGU16_43330).
- Fe-coproporphyrin III <=> Coproporphyrin III. Fe-coproporphyrin III + 2 H+ <=> Coproporphyrin III + Fe2+ (R11329, EC 4.99.1.9). Catalysed by protoporphyrin/coproporphyrin ferrochelatase: hemH.
- AMP <=> ADP. ATP + AMP <=> 2 ADP (R00127, EC 2.7.4.3). Catalysed by adenylate kinase: adk (PPGU16_05710).
- IMP <=> 1-(5'-Phosphoribosyl)-5-formamido-4-imidazolecarboxamide. IMP + H2O <=> 1-(5'-Phosphoribosyl)-5-formamido-4-imidazolecarboxamide (R01127, EC 3.5.4.10). Catalysed by phosphoribosylaminoimidazolecarboxamide formyltransferase / IMP cyclohydrolase: purH (PPGU16_26970).
- IMP <=> Xanthosine 5'-phosphate. IMP + NAD+ + H2O <=> Xanthosine 5'-phosphate + NADH + H+ (R01130, EC 1.1.1.205). Catalysed by IMP dehydrogenase: guaB (PPGU16_12970).
- Xanthosine 5'-phosphate <=> Xanthosine. Xanthosine 5'-phosphate + H2O <=> Xanthosine + Orthophosphate (R02719, EC 3.1.3.5). Catalysed by 5'/3'-nucleotidase: surE_1 (PPGU16_16400), surE_2 (PPGU16_72050).
- L-Asparagine <=> L-Aspartate. L-Asparagine + H2O <=> L-Aspartate + Ammonia (R00485, EC 3.5.1.38). Catalysed by glutamin-(asparagin-)ase: ansB.
- Sulfate <=> Adenylyl sulfate. ATP + Sulfate <=> Diphosphate + Adenylyl sulfate (R00529, EC 2.7.7.4). Catalysed by sulfate adenylyltransferase subunit 1: cysN (PPGU16_24270); sulfate adenylyltransferase subunit 2: cysD_2 (PPGU16_24280).
- Ethanol <=> Acetaldehyde. Ethanol + NADP+ <=> Acetaldehyde + NADPH + H+ (R00746, EC 1.1.1.2). Catalysed by alcohol dehydrogenase (NADP+): adhC (PPGU16_34190).
- Ethanol <=> Acetaldehyde. Ethanol + NAD+ <=> Acetaldehyde + NADH + H+ (R00754, EC 1.1.1.1). Catalysed by alcohol dehydrogenase: PPGU16_76010; alcohol dehydrogenase, propanol-preferring: PPGU16_39700.
- 5-Phosphoribosylamine <=> 5-Phospho-alpha-D-ribose 1-diphosphate. 5-Phosphoribosylamine + Diphosphate + L-Glutamate <=> L-Glutamine + 5-Phospho-alpha-D-ribose 1-diphosphate + H2O (R01072, EC 2.4.2.14). Catalysed by amidophosphoribosyltransferase: purF (PPGU16_51190).
- L-Leucine <=> 4-Methyl-2-oxopentanoate. L-Leucine + 2-Oxoglutarate <=> 4-Methyl-2-oxopentanoate + L-Glutamate (R01090, EC 2.6.1.42). Catalysed by branched-chain amino acid aminotransferase: ilvE.
- Butanoyl-CoA <=> Crotonoyl-CoA. Butanoyl-CoA + FAD <=> FADH2 + Crotonoyl-CoA (R01175, EC 1.3.8.7). Catalysed by acyl-CoA dehydrogenase: PPGU16_21900, fadE2 (PPGU16_56800).
- beta-D-Glucose <=> beta-D-Glucose 6-phosphate. ATP + beta-D-Glucose <=> ADP + beta-D-Glucose 6-phosphate (R01600, EC 2.7.1.2). Catalysed by glucokinase: glk.
- Apo-[acyl-carrier protein] <=> Acyl-carrier protein. CoA + Apo-[acyl-carrier protein] <=> Adenosine 3',5'-bisphosphate + Acyl-carrier protein (R01625, EC 2.7.8.7). Catalysed by holo-[acyl-carrier protein] synthase: acpS (PPGU16_09200).
- alpha-D-Glucose <=> alpha-D-Glucose 6-phosphate. ATP + alpha-D-Glucose <=> ADP + alpha-D-Glucose 6-phosphate (R01786, EC 2.7.1.2). Catalysed by glucokinase: glk.
- N-Acetylornithine <=> N-Acetyl-L-glutamate 5-semialdehyde. N-Acetylornithine + 2-Oxoglutarate <=> N-Acetyl-L-glutamate 5-semialdehyde + L-Glutamate (R02283, EC 2.6.1.11). Catalysed by acetylornithine/N-succinyldiaminopimelate aminotransferase: argD_1 (PPGU16_06500).
- (S)-3-Hydroxybutanoyl-CoA <=> Crotonoyl-CoA. (S)-3-Hydroxybutanoyl-CoA <=> Crotonoyl-CoA + H2O (R03026, EC 4.2.1.17). Catalysed by enoyl-CoA hydratase: paaF (PPGU16_28330), fadB_1 (PPGU16_39910).
- (S)-2-Methylbutanoyl-CoA <=> 2-Methylbut-2-enoyl-CoA. (S)-2-Methylbutanoyl-CoA + Acceptor <=> 2-Methylbut-2-enoyl-CoA + Reduced acceptor (R03172, EC 1.3.8.7). Catalysed by acyl-CoA dehydrogenase: PPGU16_21900, fadE2.
- 5-Phosphoribosylamine <=> 5'-Phosphoribosylglycinamide. ATP + 5-Phosphoribosylamine + Glycine <=> ADP + Orthophosphate + 5'-Phosphoribosylglycinamide (R04144, EC 6.3.4.13). Catalysed by phosphoribosylamine---glycine ligase: purD (PPGU16_22610).
- 5'-Phosphoribosylglycinamide <=> 5'-Phosphoribosyl-N-formylglycinamide. 10-Formyltetrahydrofolate + 5'-Phosphoribosylglycinamide <=> Tetrahydrofolate + 5'-Phosphoribosyl-N-formylglycinamide (R04325, EC 2.1.2.2). Catalysed by phosphoribosylglycinamide formyltransferase 1: purN (PPGU16_06320).
- 5'-Phosphoribosyl-N-formylglycinamide <=> 2-(Formamido)-N1-(5'-phosphoribosyl)acetamidine. ATP + 5'-Phosphoribosyl-N-formylglycinamide + L-Glutamine + H2O <=> ADP + Orthophosphate + 2-(Formamido)-N1-(5'-phosphoribosyl)acetamidine + L-Glutamate (R04463, EC 6.3.5.3). Catalysed by phosphoribosylformylglycinamidine synthase: purL (PPGU16_15730).
- 2-(Formamido)-N1-(5'-phosphoribosyl)acetamidine <=> Aminoimidazole ribotide. ATP + 2-(Formamido)-N1-(5'-phosphoribosyl)acetamidine <=> ADP + Orthophosphate + Aminoimidazole ribotide (R04208, EC 6.3.3.1). Catalysed by phosphoribosylformylglycinamidine cyclo-ligase: purM (PPGU16_26290).
- Aminoimidazole ribotide <=> 5-Carboxyamino-1-(5-phospho-D-ribosyl)imidazole. ATP + Aminoimidazole ribotide + HCO3- <=> ADP + Orthophosphate + 5-Carboxyamino-1-(5-phospho-D-ribosyl)imidazole (R07404, EC 6.3.4.18). Catalysed by 5-(carboxyamino)imidazole ribonucleotide synthase: purK (PPGU16_04990).
- 5-Carboxyamino-1-(5-phospho-D-ribosyl)imidazole <=> 1-(5-Phospho-D-ribosyl)-5-amino-4-imidazolecarboxylate (R07405, EC 5.4.99.18). Catalysed by 5-(carboxyamino)imidazole ribonucleotide mutase: purE (PPGU16_04980).
- 1-(5-Phospho-D-ribosyl)-5-amino-4-imidazolecarboxylate <=> 1-(5'-Phosphoribosyl)-5-amino-4-(N-succinocarboxamide)-imidazole. ATP + 1-(5-Phospho-D-ribosyl)-5-amino-4-imidazolecarboxylate + L-Aspartate <=> ADP + Orthophosphate + 1-(5'-Phosphoribosyl)-5-amino-4-(N-succinocarboxamide)-imidazole (R04591, EC 6.3.2.6). Catalysed by phosphoribosylaminoimidazole-succinocarboxamide synthase: purC (PPGU16_04970).
- 1-(5'-Phosphoribosyl)-5-amino-4-(N-succinocarboxamide)-imidazole <=> 1-(5'-Phosphoribosyl)-5-amino-4-imidazolecarboxamide. 1-(5'-Phosphoribosyl)-5-amino-4-(N-succinocarboxamide)-imidazole <=> Fumarate + 1-(5'-Phosphoribosyl)-5-amino-4-imidazolecarboxamide (R04559, EC 4.3.2.2). Catalysed by adenylosuccinate lyase: purB (PPGU16_27200).
- 1-(5'-Phosphoribosyl)-5-amino-4-imidazolecarboxamide <=> 1-(5'-Phosphoribosyl)-5-formamido-4-imidazolecarboxamide. 10-Formyltetrahydrofolate + 1-(5'-Phosphoribosyl)-5-amino-4-imidazolecarboxamide <=> Tetrahydrofolate + 1-(5'-Phosphoribosyl)-5-formamido-4-imidazolecarboxamide (R04560, EC 2.1.2.3). Catalysed by phosphoribosylaminoimidazolecarboxamide formyltransferase / IMP cyclohydrolase: purH.
- (2S,3S)-3-Hydroxy-2-methylbutanoyl-CoA <=> 2-Methylbut-2-enoyl-CoA. (2S,3S)-3-Hydroxy-2-methylbutanoyl-CoA <=> 2-Methylbut-2-enoyl-CoA + H2O (R04204, EC 4.2.1.17). Catalysed by enoyl-CoA hydratase: paaF, fadB_1.
- 2-Octaprenyl-6-methoxy-1,4-benzoquinone <=> 2-Octaprenyl-3-methyl-6-methoxy-1,4-benzoquinone. 2-Octaprenyl-6-methoxy-1,4-benzoquinone + S-Adenosyl-L-methionine <=> 2-Octaprenyl-3-methyl-6-methoxy-1,4-benzoquinone + S-Adenosyl-L-homocysteine (R04990). Catalysed by demethylmenaquinone methyltransferase / 2-methoxy-6-polyprenyl-1,4-benzoquinol methylase: ubiE.
- Ethanol <=> Acetaldehyde. Ethanol + 2 Ferricytochrome c <=> 2 Ferrocytochrome c + Acetaldehyde + 2 H+ (R05198, EC 1.1.2.8). Catalysed by alcohol dehydrogenase (cytochrome c): exaA (PPGU16_57260).
- 2-Octaprenyl-3-methyl-5-hydroxy-6-methoxy-1,4-benzoquinone <=> Ubiquinone-8. 2-Octaprenyl-3-methyl-5-hydroxy-6-methoxy-1,4-benzoquinone + S-Adenosyl-L-methionine <=> Ubiquinone-8 + S-Adenosyl-L-homocysteine (R05614, EC 2.1.1.64). Catalysed by 2-polyprenyl-6-hydroxyphenyl methylase / 3-demethylubiquinone-9 3-methyltransferase: ubiG.
- Diplopterol <=> Squalene. Squalene + H2O <=> Diplopterol (R07323, EC 4.2.1.129). Catalysed by squalene-hopene/tetraprenyl-beta-curcumene cyclase: shc (PPGU16_48740).
- UDP-glucose <=> D-Glucose 1-phosphate. UTP + D-Glucose 1-phosphate <=> Diphosphate + UDP-glucose (R00289, EC 2.7.7.9). Catalysed by UTP--glucose-1-phosphate uridylyltransferase: galU (PPGU16_10090), gtaB (PPGU16_15160), galU-1 (PPGU16_26200).
- Sucrose <=> D-Fructose. Sucrose + H2O <=> D-Fructose + D-Glucose (R00801, EC 3.2.1.20). Catalysed by alpha-glucosidase: PPGU16_35420.
- UDP-glucose <=> alpha,alpha'-Trehalose 6-phosphate. UDP-glucose + alpha-D-Glucose 6-phosphate <=> UDP + alpha,alpha'-Trehalose 6-phosphate (R02737, EC 2.4.1.15). Catalysed by trehalose 6-phosphate synthase: otsA_1 (PPGU16_09330), otsA_2 (PPGU16_15450), otsA-2 (PPGU16_23370).
- alpha,alpha'-Trehalose 6-phosphate <=> alpha,alpha-Trehalose. alpha,alpha'-Trehalose 6-phosphate + H2O <=> alpha,alpha-Trehalose + Orthophosphate (R02778, EC 3.1.3.12). Catalysed by trehalose 6-phosphate phosphatase: otsB (PPGU16_09320).
- Enzyme N6-(dihydrolipoyl)lysine + NAD+ <=> Enzyme N6-(lipoyl)lysine + NADH + H+ (R07618, EC 1.8.1.4). Catalysed by dihydrolipoyl dehydrogenase: PPGU16_11360.

Other genes on the map:
- plsX (PPGU16_09020): phosphate acyltransferase [K03621; EC 2.3.1.274]
- pvdA (PPGU16_47350): L-ornithine N5-monooxygenase [K10531; EC 1.14.13.195, 1.14.13.196]

The pathway described above: Biosynthesis of secondary metabolites - Paraburkholderia largidicola
KEGG pathway plad01110

Modules complete in this genome:
- Valine/isoleucine biosynthesis, pyruvate => valine / 2-oxobutanoate => isoleucine (M00019)
- Cysteine biosynthesis, serine => cysteine (M00021)
- Shikimate pathway, phosphoenolpyruvate + erythrose-4P => chorismate (M00022)
- Tryptophan biosynthesis, chorismate => tryptophan (M00023)
- Phenylalanine biosynthesis, chorismate => phenylpyruvate => phenylalanine (M00024)
- Histidine biosynthesis, PRPP => histidine (M00026)
- Glyoxylate cycle (M00012)
- Ubiquinone biosynthesis, prokaryotes, chorismate (+ polyprenyl-PP) => ubiquinol (M00117)
- Pantothenate biosynthesis, valine/L-aspartate => pantothenate (M00119)
- Threonine biosynthesis, aspartate => homoserine => threonine (M00018)
- Heme biosynthesis, plants and bacteria, glutamate => heme (M00121)
- Trehalose biosynthesis, D-glucose-1P => trehalose (M00565)
- Leucine biosynthesis, 2-oxoisovalerate => 2-oxoisocaproate (M00432)
- dTDP-L-Rha biosynthesis, Glc-1P => dTDP-L-Rha (M00793)
